Lactobacillus plantarum strain CAUH2 (Tjmoutinho/Lactobacillus): Fatty acid biosynthesis
Organism: Lactiplantibacillus plantarum
18 reactions and 5 genes.
The model file names no subsystems; reactions are grouped by the subsystem or pathway that their identifiers have in BiGG, VMH, KEGG or MetaCyc, so a group may be only a fragment of its pathway.

1. Dodecanoyl-[acyl-carrier protein]:malonyl-CoA C-acyltransferase(decarboxylating, oxoacyl- and enoyl-reducing) (rxn05324_c), EC 1.3.1.9, 2.3.1.86
   NADH + 2 H+ + (2E)-Dodecenoyl-[acp] => NAD + Dodecanoyl-ACP  (cytosol)
   Genes: 1590_._195_._peg_._1462

2. dodecanoyl-[acyl-carrier-protein]:malonyl-[acyl-carrier-protein] C-acyltransferase (decarboxylating) (rxn05345_c), EC 2.3.1.179, 2.3.1.180, 2.3.1.41
   Dodecanoyl-ACP + Malonyl-acyl-carrierprotein- => CO2 + 3-oxotetradecanoyl-acp + ACP  (cytosol)
   Genes: (1590_._195_._peg_._1452 or 1590_._195_._peg_._512) and 1590_._195_._peg_._1456

3. [Acyl-carrier-protein] acetyltransferase (rxn05458_c)
   CoA + H+ + hexadecanoyl-acp <=> Palmitoyl-CoA + ACP  (cytosol)
   Genes: 1590_._195_._peg_._1454

4. Malonyl-CoA:[acyl-carrier-protein] S-malonyltransferase (rxn05465_c), EC 2.3.1.39, 2.3.1.85, 2.3.1.86
   H+ + Malonyl-CoA + ACP <=> CoA + Malonyl-acyl-carrierprotein-  (cytosol)
   Genes: 1590_._195_._peg_._1454

5. butyryl-[acyl-carrier protein]:malonyl-[acyl-carrier-protein] C-acyltransferase (decarboxylating) (rxn05346_c), EC 2.3.1.179, 2.3.1.180, 2.3.1.41
   Butyryl-ACP + Malonyl-acyl-carrierprotein- => CO2 + 3-Oxohexanoyl-[acp] + ACP  (cytosol)
   Genes: (1590_._195_._peg_._1452 or 1590_._195_._peg_._512) and 1590_._195_._peg_._1456

6. acetyl-CoA:[acyl-carrier-protein] S-acetyltransferase (rxn05349_c), EC 2.3.1.179, 2.3.1.180, 2.3.1.38
   Acetyl-CoA + ACP <=> CoA + Acetyl-ACP  (cytosol)
   Genes: (1590_._195_._peg_._1452 or 1590_._195_._peg_._512) and 1590_._195_._peg_._1456

7. Acyl-[acyl-carrier-protein]:malonyl-[acyl-carrier-protein] C-acyltransferase (decarboxylating) (rxn05347_c), EC 2.3.1.179, 2.3.1.180, 2.3.1.41
   Malonyl-acyl-carrierprotein- + Acetyl-ACP => CO2 + Acetoacetyl-ACP + ACP  (cytosol)
   Genes: (1590_._195_._peg_._1452 or 1590_._195_._peg_._512) and 1590_._195_._peg_._1456

8. hexanoyl-[acyl-carrier protein]:malonyl-[acyl-carrier-protein] C-acyltransferase (decarboxylating) (rxn05350_c), EC 2.3.1.179, 2.3.1.180, 2.3.1.41
   H+ + Hexanoyl-ACP + Malonyl-acyl-carrierprotein- => CO2 + 3-oxooctanoyl-acp + ACP  (cytosol)
   Genes: (1590_._195_._peg_._1452 or 1590_._195_._peg_._512) and 1590_._195_._peg_._1456

9. Decanoyl-[acyl-carrier protein]:malonyl-[acyl-carrier-protein] C-acyltransferase (decarboxylating) (rxn05348_c), EC 2.3.1.179, 2.3.1.180, 2.3.1.41
   Decanoyl-ACP + Malonyl-acyl-carrierprotein- => CO2 + 3-oxododecanoyl-acp + ACP  (cytosol)
   Genes: (1590_._195_._peg_._1452 or 1590_._195_._peg_._512) and 1590_._195_._peg_._1456

10. Tetradecanoyl-[acyl-carrier protein]:malonyl-[acyl-carrier-protein] C-acyltransferase (decarboxylating) (rxn05344_c), EC 2.3.1.179, 2.3.1.180, 2.3.1.41
   Myristoyl-ACP + Malonyl-acyl-carrierprotein- => CO2 + 3-oxohexadecanoyl-acp + ACP  (cytosol)
   Genes: (1590_._195_._peg_._1452 or 1590_._195_._peg_._512) and 1590_._195_._peg_._1456

11. Octanoyl-[acyl-carrier protein]:malonyl-[acyl-carrier-protein] C-acyltransferase (decarboxylating) (rxn05343_c), EC 2.3.1.179, 2.3.1.180, 2.3.1.41
   Octanoyl-ACP + Malonyl-acyl-carrierprotein- => CO2 + 3-oxodecanoyl-acp + ACP  (cytosol)
   Genes: (1590_._195_._peg_._1452 or 1590_._195_._peg_._512) and 1590_._195_._peg_._1456

12. Decanoyl-[acyl-carrier protein]:malonyl-CoA C-acyltransferase(decarboxylating, oxoacyl- and enoyl-reducing) (rxn05327_c), EC 1.3.1.9, 2.3.1.86
   NADH + 2 H+ + (2E)-Decenoyl-[acp] => NAD + Decanoyl-ACP  (cytosol)
   Genes: 1590_._195_._peg_._1462

13. Butyryl-[acyl-carrier protein]:malonyl-CoA C-acyltransferase(decarboxylating, oxoacyl- and enoyl-reducing) (rxn05322_c), EC 1.3.1.9, 2.3.1.86
   NADH + 2 H+ + But-2-enoyl-[acyl-carrier protein] => NAD + Butyryl-ACP  (cytosol)
   Genes: 1590_._195_._peg_._1462

14. rxn07579 (rxn07579_c), EC 1.3.1.-, 1.3.1.9
   NADH + H+ + (2E)-Octadecenoyl-[acp] <=> NAD + Stearoyl-[acyl-carrier protein]  (cytosol)
   Genes: 1590_._195_._peg_._1462

15. Octanoyl-[acyl-carrier protein]:malonyl-CoA C-acyltransferase(decarboxylating, oxoacyl- and enoyl-reducing) (rxn05325_c), EC 1.3.1.9, 2.3.1.86
   NADH + H+ + (2E)-Octenoyl-[acp] => NAD + Octanoyl-ACP  (cytosol)
   Genes: 1590_._195_._peg_._1462

16. Hexadecanoyl-[acyl-carrier protein]:malonyl-CoA C-acyltransferase(decarboxylating, oxoacyl- and enoyl-reducing) (rxn05328_c), EC 1.3.1.9, 2.3.1.86
   NADH + H+ + (2E)-Hexadecenoyl-[acp] => NAD + hexadecanoyl-acp  (cytosol)
   Genes: 1590_._195_._peg_._1462

17. Tetradecanoyl-[acyl-carrier protein]:malonyl-CoA C-acyltransferase(decarboxylating, oxoacyl- and enoyl-reducing) (rxn05323_c), EC 1.3.1.9, 2.3.1.86
   NADH + 2 H+ + (2E)-Tetradecenoyl-[acp] => NAD + Myristoyl-ACP  (cytosol)
   Genes: 1590_._195_._peg_._1462

18. Hexanoyl-[acyl-carrier protein]:malonyl-CoA C-acyltransferase(decarboxylating, oxoacyl- and enoyl-reducing) (rxn05326_c), EC 1.3.1.9, 2.3.1.86
   NADH + H+ + (2E)-Hexenoyl-[acp] => NAD + Hexanoyl-ACP  (cytosol)
   Genes: 1590_._195_._peg_._1462